all-trans-farnesol biosynthesis in an organism or community that the file does not name
Subsystem of C_beijerinckii_791 (DriesClose/Validation-PaRMMoSaHN), a genome-scale metabolic model of an organism or community that the file does not name. It holds 4 reactions and 2 genes.

1. Isopentenyl-diphosphate delta3-delta2-isomerase (rxn00830_c0), EC 5.3.3.2
   Isopentenyldiphosphate <-> DMAPP  (cytosol)
   Genes: HFBJIN_15970

2. Dimethylallyl-diphosphate:isopentenyl-diphosphate (rxn01213_c0), EC 2.5.1.1
   Isopentenyldiphosphate + DMAPP <-> PPi + H+ + Geranyldiphosphate  (cytosol)
   Genes: HFBJIN_08790

3. Geranyl-diphosphate:isopentenyl-diphosphate geranyltrans-transferase (rxn01466_c0), EC 2.5.1.10
   Isopentenyldiphosphate + Geranyldiphosphate -> PPi + H+ + Farnesyldiphosphate  (cytosol)
   Genes: HFBJIN_08790

4. Isopentenyl phosphate isomerase (rxn13773_c0), EC 5.3.3.2
   Isopentenyl phosphate <-> DMAP  (cytosol)
   Genes: HFBJIN_15970

Genes: HFBJIN_15970, HFBJIN_08790